One subsystem of AGORA 1.03 Leuconostoc gelidum JB7, a genome-scale metabolic model of Leuconostoc gelidum JB7: 33 reactions and 35 genes.

reaction | equation | compartment | EC | gene rule | PMID
6-phospho-beta-glucosidase | Water + Salicin 6-phosphate => 2-(Hydroxymethyl)phenol + D-Glucose 6-phosphate | cytosol | 3.2.1.86 | g.25724.CDS.1408 or g.25724.CDS.807 or g.25724.CDS.349 | -
alpha-D-Glucose 6-phosphate ketol-isomerase | D-Glucose 6-phosphate <=> beta-D-glucose 6-phosphate | cytosol | 5.1.3.15, 5.3.1.9 | g.25724.CDS.1652 | -
beta-D-Glucose 6-phosphate ketol-isomerase | beta-D-glucose 6-phosphate <=> D-Fructose 6-phosphate | cytosol | 5.3.1.9 | g.25724.CDS.1652 | -
Phosphofructokinase | ATP + D-Fructose 6-phosphate => ADP + D-Fructose 1,6-bisphosphate + proton | cytosol | 2.7.1.11 | g.25724.CDS.373 or g.25724.CDS.905 | -
Fructose-Bisphosphate Aldolase | D-Fructose 1,6-bisphosphate <=> Dihydroxyacetone phosphate + Glyceraldehyde 3-phosphate | cytosol | 4.1.2.13 | 1229756.3.peg.262 | -
Triose-Phosphate Isomerase | Dihydroxyacetone phosphate <=> Glyceraldehyde 3-phosphate | cytosol | 5.3.1.1 | 1229756.3.peg.1608 or 1229756.3.peg.458 | -
Glyceraldehyde-3-Phosphate Dehydrogenase | Glyceraldehyde 3-phosphate + Nicotinamide adenine dinucleotide + hydrogenphosphate <=> 3-Phospho-D-glyceroyl phosphate + proton + Nicotinamide adenine dinucleotide - reduced | cytosol | 1.2.1.12, 1.2.1.59 | 1229756.3.peg.1507 | -
Acylphosphatase | 3-Phospho-D-glyceroyl phosphate + Water => 3-Phospho-D-glycerate + proton + hydrogenphosphate | cytosol | 3.6.1.7 | g.25724.CDS.1728 | -
Phosphoglycerate Kinase | 3-Phospho-D-glycerate + ATP <=> 3-Phospho-D-glyceroyl phosphate + ADP | cytosol | 2.7.2.3 | 1229756.3.peg.1677 | -
D-Glyceraldehyde-3-phosphate:NADP+ oxidoreductase(phosphorylating) | Glyceraldehyde 3-phosphate + Nicotinamide adenine dinucleotide phosphate + hydrogenphosphate <=> 3-Phospho-D-glyceroyl phosphate + proton + Nicotinamide adenine dinucleotide phosphate - reduced | cytosol | - | g.25724.CDS.146 | -
Phosphoglycerate Mutase | D-Glycerate 2-phosphate <=> 3-Phospho-D-glycerate | cytosol | 5.4.2.1, 5.4.2.11, 5.4.2.12 | 1229756.3.peg.1319 or 1229756.3.peg.1615 | -
Fructose-Bisphosphatase | D-Fructose 1,6-bisphosphate + Water => D-Fructose 6-phosphate + hydrogenphosphate | cytosol | 3.1.3.11 | g.25724.CDS.175 | -
Glucose-6-Phosphate Isomerase | D-Glucose 6-phosphate <=> D-Fructose 6-phosphate | cytosol | 5.3.1.9 | 1229756.3.peg.1554 | -
phosphoglucomutase | beta D-Glucose 1-phosphate <=> beta-D-glucose 6-phosphate | cytosol | - | (g.25724.CDS.1385 or g.25724.CDS.853) or (g.25724.CDS.1385 or g.25724.CDS.853) | -
Phosphoglucomutase | D-Glucose 1-phosphate <=> D-Glucose 6-phosphate | cytosol | 5.4.2.2, 5.4.2.5, 5.4.2.8 | g.25724.CDS.78 or (g.25724.CDS.853 or g.25724.CDS.1385) | -
Salicin 6 phosphate glucohydrolase | Water + Salicin 6-phosphate => 2-(Hydroxymethyl)phenol + beta-D-glucose 6-phosphate | cytosol | - | (g.25724.CDS.807 or g.25724.CDS.1408 or g.25724.CDS.349) or (g.25724.CDS.1408 or g.25724.CDS.807 or g.25724.CDS.349) | -
Arbutin 6-phosphate glucohydrolase | Arbutin 6-phosphate + Water => D-Glucose 6-phosphate + Hydroquinone | cytosol | 3.2.1.86 | g.25724.CDS.807 or g.25724.CDS.1408 or g.25724.CDS.349 | -
Arbutin 6-phosphate glucohydrolase | Arbutin 6-phosphate + Water => beta-D-glucose 6-phosphate + Hydroquinone | cytosol | - | (g.25724.CDS.1408 or g.25724.CDS.807 or g.25724.CDS.349) or (g.25724.CDS.807 or g.25724.CDS.1408 or g.25724.CDS.349) | -
alcohol dehydrogenase (ethanol) | ethanol + Nicotinamide adenine dinucleotide <=> acetaldehyde + proton + Nicotinamide adenine dinucleotide - reduced | cytosol | 1.1.1.1, 1.1.1.71 | (g.25724.CDS.58 or g.25724.CDS.817) or (g.25724.CDS.58 or g.25724.CDS.817) | -
Aldehyde Dehydrogenase (Acetaldehyde, NAD) | acetaldehyde + Water + Nicotinamide adenine dinucleotide => acetate + 2 proton + Nicotinamide adenine dinucleotide - reduced | cytosol | 1.2.1.3, 1.2.1.5 | g.25724.CDS.1774 | -
6-phospho-beta-glucosidase | 6-Phospho-beta-D-glucosyl-(1,4)-D-glucose + Water => D-Glucose 6-phosphate + D-glucose | cytosol | - | (g.25724.CDS.1408 or g.25724.CDS.807 or g.25724.CDS.349) or (g.25724.CDS.349 or g.25724.CDS.1408 or g.25724.CDS.807) | -
aldose 1-epimerase (glucose), reversible | beta D-glucose <=> D-glucose | cytosol | - | g.25724.CDS.673 | -
Hexokinase (D-Glucose:ATP) | ATP + D-glucose => ADP + D-Glucose 6-phosphate + proton | cytosol | 2.7.1.1, 2.7.1.2 | 1229756.3.peg.738 | -
Enolase | D-Glycerate 2-phosphate <=> Water + Phosphoenolpyruvate | cytosol | 4.2.1.11 | 1229756.3.peg.1602 | -
Pyruvate Kinase | ADP + proton + Phosphoenolpyruvate => ATP + pyruvate | cytosol | 2.7.1.40 | g.25724.CDS.966 | -
L-Lactate Dehydrogenase | (S)-lactate + Nicotinamide adenine dinucleotide <=> proton + Nicotinamide adenine dinucleotide - reduced + pyruvate | cytosol | 1.1.1.27 | g.25724.CDS.945 or g.25724.CDS.945 | -
pyruvate dehydrogenase (lipoamide) | proton + lipoamide + pyruvate => S-Acetyldihydrolipoamide + carbon dioxide | cytosol | 1.2.4.1 | - | -
pyruvate dehydrogenase (dihydrolipoamide) reversible | S-Acetyldihydrolipoamide + Coenzyme A <=> Acetyl-CoA + dihydrolipoamide | cytosol | 2.3.1.12, 2.3.1.168 | g.25724.CDS.1721 | -
pyruvate dehydrogenase (dihydrolipoamide dehydrogenase) | dihydrolipoamide + Nicotinamide adenine dinucleotide => proton + lipoamide + Nicotinamide adenine dinucleotide - reduced | cytosol | - | g.25724.CDS.1439 | -
fructose-1-phosphate kinase | ATP + D-Fructose 1-phosphate => ADP + D-Fructose 1,6-bisphosphate + proton | cytosol | 2.7.1.56 | 1229756.3.peg.672 | -
ATPD-glucose 6-phosphotransferase | ATP + beta D-glucose => ADP + beta-D-glucose 6-phosphate + proton | cytosol | - | g.25724.CDS.196 | -
Phosphoenolpyruvate Carboxykinase (GTP) | GTP + Oxaloacetate => carbon dioxide + GDP + Phosphoenolpyruvate | cytosol | - | g.25724.CDS.727 | -
Phosphofructokinase | ATP + D-Tagatose 6-phosphate => ADP + proton + D-Tagatose 1,6-biphosphate | cytosol | 2.7.1.11, 2.7.1.144, 2.7.1.56 | (g.25724.CDS.228 and unknown gene) or (g.25724.CDS.373 or g.25724.CDS.905) or g.25724.CDS.701 | -

Subsystem: Glycolysis/gluconeogenesis